KBase model GCF_000313635.1: Alanine, aspartate and glutamate metabolism
Organism: Mesomycoplasma hyorhinis SK76
7 reactions and 1 gene.
The model file names no subsystems; reactions are grouped by the subsystem or pathway that their identifiers have in BiGG, VMH, KEGG or MetaCyc, so a group may be only a fragment of its pathway.

reaction | equation | compartment | EC | gene rule | PMID
rxn00278_c0: L-Alanine:NAD+ oxidoreductase (deaminating) | NADH + NH3 + Pyruvate + H+ -> H2O + NAD + L-Alanine | cytosol | 1.4.1.1 | - | -
rxn00279_c0: L-aspartate 4-carboxy-lyase (L-alanine-forming) | CO2 + L-Alanine -> L-Aspartate + H+ | cytosol | 4.1.1.12 | - | -
rxn00340_c0: L-Aspartate:ammonia ligase (AMP-forming) | ATP + NH3 + L-Aspartate -> PPi + AMP + 2 H+ + L-Asparagine | cytosol | 6.3.1.1, 6.3.5.4 | MOS_RS00675 | -
rxn00341_c0: N-Carbamoyl-L-aspartate amidohydrolase | CO2 + NH3 + L-Aspartate -> H2O + 2 H+ + N-Carbamoyl-L-aspartate | cytosol | 3.5.1.7 | - | -
rxn00184_c0: L-Glutamate:NADP+ oxidoreductase (deaminating) | NADPH + NH3 + 2-Oxoglutarate + H+ -> H2O + NADP + L-Glutamate | cytosol | 1.4.1.3, 1.4.1.4 | - | -
rxn00503_c0: (S)-1-pyrroline-5-carboxylate:NAD+ oxidoreductase | NADH + L-Glutamate + H+ -> 2 H2O + NAD + 1-Pyrroline-5-carboxylate | cytosol | 1.5.1.12 | - | -
rxn00272_c0: L-Alanine:glyoxylate aminotransferase | Pyruvate + Glycine -> L-Alanine + Glyoxalate | cytosol | 2.6.1.44 | - | -